GintestinalisAssemblageAWB (maureencarey/paradigm): Vitamin B6 metabolism
Organism: an organism or community that the file does not name
3 reactions and 1 gene.
The model file names no subsystems; reactions are grouped by the subsystem or pathway that their identifiers have in BiGG, VMH, KEGG or MetaCyc, so a group may be only a fragment of its pathway.

1. Pyridoxamine:oxygen oxidoreductase (deaminating), EC 1.4.3.5
   H2O + O2 + Pyridoxamine → Hydrogen peroxide + Ammonium + Pyridoxal  (cytoplasm)
   Genes: GL50803_17366-t26_1-p1
   Rhea 30778, 30776; KEGG R01710; MetaNetX MNXR103367

2. Pyridoxine oxidase, EC 1.4.3.5, 1.1.3.12
   O2 + Pyridoxine → Hydrogen peroxide + Pyridoxal  (cytoplasm)
   Genes: GL50803_17366-t26_1-p1
   Rhea 15036, 15035; KEGG R01711; MetaNetX MNXR103363

3. Pyridoxamine-pyruvic transaminase
   Pyridoxamine + Pyruvate → L-Alanine + Pyridoxal  (cytoplasm)